Pathway: Ribosome - Helicobacter pylori Sat464
KEGG pathway hpt03010
Organism: Helicobacter pylori Sat464 (Prokaryotes > Bacteria > Campylobacterota > Helicobacter)
The steps and any description are KEGG's general ones. This genome's genes are matched to them by orthology.
Class: Genetic Information Processing > Translation

## Genes
rpsA (HPSAT_05020): 30S ribosomal protein S1 [K02945]
rpsB (HPSAT_07535): 30S ribosomal protein S2 [K02967]
rpsC (HPSAT_06350): 30S ribosomal protein S3 [K02982]
rpsD (HPSAT_06255): 30S ribosomal protein S4 [K02986]
rpsE (HPSAT_06295): 30S ribosomal protein S5 [K02988]
rpsF (HPSAT_06010): 30S ribosomal protein S6 [K02990]
HPSAT_05760: 30S ribosomal protein S7 [K02992]
rpsH (HPSAT_06310): 30S ribosomal protein S8 [K02994]
rpsI (HPSAT_00380): 30S ribosomal protein S9 [K02996]
rpsJ (HPSAT_06385): 30S ribosomal protein S10 [K02946]
HPSAT_06260: 30S ribosomal protein S11 [K02948]
rpsL (HPSAT_05765): 30S ribosomal protein S12 [K02950]
rpsM (HPSAT_06265): 30S ribosomal protein S13 [K02952]
rpsN (HPSAT_06315): 30S ribosomal protein S14 [K02954]
rpsO (HPSAT_02040): 30S ribosomal protein S15 [K02956]
rpsP (HPSAT_05540): 30S ribosomal protein S16 [K02959]
rpsQ (HPSAT_06335): 30S ribosomal protein S17 [K02961]
rpsR (HPSAT_06000): 30S ribosomal protein S18 [K02963]
rpsS (HPSAT_06360): 30S ribosomal protein S19 [K02965]
rpsT (HPSAT_00345): 30S ribosomal protein S20 [K02968]
rpsU (HPSAT_03995): 30S ribosomal protein S21 [K02970]
rplA (HPSAT_05790): 50S ribosomal protein L1 [K02863]
rplB (HPSAT_06365): 50S ribosomal protein L2 [K02886]
rplC (HPSAT_06380): 50S ribosomal protein L3 [K02906]
rplD (HPSAT_06375): 50S ribosomal protein L4 [K02926]
rplE (HPSAT_06320): 50S ribosomal protein L5 [K02931]
rplF (HPSAT_06305): 50S ribosomal protein L6 [K02933]
rplL (HPSAT_05780): 50S ribosomal protein L7/L12 [K02935]
rplI (HPSAT_04205): 50S ribosomal protein L9 [K02939]
rplJ (HPSAT_05785): 50S ribosomal protein L10 [K02864]
rplK (HPSAT_05795): 50S ribosomal protein L11 [K02867]
rplM (HPSAT_00385): 50S ribosomal protein L13 [K02871]
rplN (HPSAT_06330): 50S ribosomal protein L14 [K02874]
rplO (HPSAT_06290): 50S ribosomal protein L15 [K02876]
rplP (HPSAT_06345): 50S ribosomal protein L16 [K02878]
rplQ (HPSAT_06245): 50S ribosomal protein L17 [K02879]
rplR (HPSAT_06300): 50S ribosomal protein L18 [K02881]
rplS (HPSAT_05520): 50S ribosomal protein L19 [K02884]
rplT (HPSAT_00595): 50S ribosomal protein L20 [K02887]
rplU (HPSAT_01480): 50S ribosomal protein L21 [K02888]
rplV (HPSAT_06355): 50S ribosomal protein L22 [K02890]
rplW (HPSAT_06370): 50S ribosomal protein L23 [K02892]
rplX (HPSAT_06325): 50S ribosomal protein L24 [K02895]
HPSAT_07205: 50S ribosomal protein L25/general stress protein Ctc [K02897]
rpmA (HPSAT_01485): 50S ribosomal protein L27 [K02899]
rpmB (HPSAT_04310): 50S ribosomal protein L28 [K02902]
HPSAT_06340: 50S ribosomal protein L29 [K02904]
rpmE (HPSAT_04050): 50S ribosomal protein L31 [K02909]
rpmF (HPSAT_00985): 50S ribosomal protein L32 [K02911]
rpmG (HPSAT_05810): 50S ribosomal protein L33 [K02913]
rpmH (HPSAT_06945): 50S ribosomal protein L34 [K02914]
rpmI (HPSAT_00590): 50S ribosomal protein L35 [K02916]
HPSAT_06270: hypothetical protein [K02919]
HPSAT_r07878: 16S ribosomal RNA [K01977]
HPSAT_r07880: 16S ribosomal RNA [K01977]
HPSAT_r07882: 23S ribosomal RNA [K01980]
HPSAT_r07884: 23S ribosomal RNA [K01980]
HPSAT_r07874: 5S ribosomal RNA [K01985]
HPSAT_r07876: 5S ribosomal RNA [K01985]
